# Cardiolipin Biosynthesis CL(i-12:0/a-17:0/i-21:0/a-13:0)[rac] (SMP0367804)

Organism: Homo sapiens
Category: Metabolite Pathway / Metabolic

## Reactions among these elements
1. Dihydroxyacetone phosphate + NADH => Glycerol 3-phosphate + NAD; enzyme: Glycerol-3-phosphate dehydrogenase [NAD(+)], cytoplasmic (GPD1)
2. Isododecanoyl-CoA + Glycerol 3-phosphate => Coenzyme A + LysoPA(i-12:0/0:0); enzyme: Glycerol-3-phosphate acyltransferase (GPAM)
3. LysoPA(i-12:0/0:0) + Anteisoheptadecanoyl-CoA => PA(i-12:0/a-17:0) + Coenzyme A; enzyme: 1-Acyl-sn-glycerol-3-phosphate acyltransferase epsilon (AGPAT5)
4. Cytidine triphosphate + PA(i-12:0/a-17:0) => Pyrophosphate + CDP-DG(i-12:0/a-17:0); enzyme: Phosphatidate cytidylyltransferase 2 (CDS2)
5. CDP-DG(i-12:0/a-17:0) + Glycerol 3-phosphate => PGP(i-12:0/a-17:0) + Cytidine monophosphate; enzyme: CDP-diacylglycerol--glycerol-3-phosphate 3-phosphatidyltransferase, mitochondrial (PGS1)

## Proteins
Glycerol-3-phosphate dehydrogenase [NAD(+)], cytoplasmic (GPD1, P21695); 1-Acyl-sn-glycerol-3-phosphate acyltransferase epsilon (AGPAT5, Q9NUQ2); Phosphatidate cytidylyltransferase 2 (CDS2, O95674); CDP-diacylglycerol--glycerol-3-phosphate 3-phosphatidyltransferase, mitochondrial (PGS1, Q32NB8); Phosphatidylglycerophosphatase and protein-tyrosine phosphatase 1 (PTPMT1, Q8WUK0); Cardiolipin synthase (CRLS1, Q9UJA2); Glycerol-3-phosphate acyltransferase

## Genes in the diagram
GPAM

## Metabolites
Anteisoheptadecanoyl-CoA; CDP-DG(i-12:0/a-17:0); CDP-DG(i-21:0/a-13:0); Coenzyme A; Cytidine monophosphate; Cytidine triphosphate; Dihydroxyacetone phosphate; Glycerol 3-phosphate; Hydrogen Ion; Isododecanoyl-CoA; LysoPA(i-12:0/0:0); NAD; NADH; PA(i-12:0/a-17:0); PG(16:0/16:0); PGP(i-12:0/a-17:0); Phosphate; Pyrophosphate; Water

## Summary
Cardiolipin (CL) is an important component of the inner mitochondrial membrane where it constitutes about 20% of the total lipid composition. It is essential for the optimal function of numerous enzymes that are involved in mitochondrial energy metabolism (Wikipedia). Cardiolipin biosynthesis occurs mainly in the mitochondria, but there also exists an alternative synthesis route for CDP-diacylglycerol that takes place in the endoplasmic reticulum. This second route may supplement this pathway. All membrane-localized enzymes are coloured dark green in the image. First, dihydroxyacetone phosphate (or glycerone phosphate) from glycolysis is used by the cytosolic enzyme glycerol-3-phosphate dehydrogenase [NAD(+)] to synthesize sn-glycerol 3-phosphate. Second, the mitochondrial outer membrane enzyme glycerol-3-phosphate acyltransferase esterifies an acyl-group to the sn-1 position of sn-glycerol 3-phosphate to form 1-acyl-sn-glycerol 3-phosphate (lysophosphatidic acid or LPA). Third, the enzyme 1-acyl-sn-glycerol-3-phosphate acyltransferase converts LPA into phosphatidic acid (PA or 1,2-diacyl-sn-glycerol 3-phosphate) by esterifying an acyl-group to the sn-2 position of the glycerol backbone. PA is then transferred to the inner mitochondrial membrane to continue cardiolipin synthesis. Fourth, magnesium-dependent phosphatidate cytidylyltransferase catalyzes the conversion of PA into CDP-diacylglycerol. Fifth, CDP-diacylglycerol--glycerol-3-phosphate 3-phosphatidyltransferase synthesizes phosphatidylglycerophosphate (PGP). Sixth, phosphatidylglycerophosphatase and protein-tyrosine phosphatase dephosphorylates PGP to form phosphatidylglycerol (PG). Last, cardiolipin synthase catalyzes the synthesis of cardiolipin by transferring a phosphatidyl group from a second CDP-diacylglycerol to PG. It requires a divalent metal cation cofactor.

## References
PMID 16678169, PMID 21173190, PMID 22409430, PMID 16460752, PMID 24549054, PMID 7772607, PMID 14702039, PMID 17974005